Biosynthesis of secondary metabolites - Medicago truncatula (barrel medic) (part 3 of 6)
KEGG pathway mtr01110
Organism: Medicago truncatula (barrel medic) (Eukaryotes > Plants > Eudicots > Pea family)
The steps and any description are KEGG's general ones. This genome's genes are matched to them by orthology.

Ethylene biosynthesis, methionine => ethylene (module M00368, complete in this genome)
2) S-Adenosyl-L-methionine <=> 1-Aminocyclopropane-1-carboxylate. S-Adenosyl-L-methionine <=> 1-Aminocyclopropane-1-carboxylate + 5'-Methylthioadenosine (R00179, EC 4.4.1.14). Catalysed by 1-aminocyclopropane-1-carboxylate synthase: 11412189, 11419695, 11435609, 25490003, 25493538, 25502257; 1-aminocyclopropane-1-carboxylate synthase 1/2/6: 11426537, 25500828, 25502108.
3) 1-Aminocyclopropane-1-carboxylate <=> Ethylene. 1-Aminocyclopropane-1-carboxylate + Ascorbate + Oxygen <=> Ethylene + Cyanide ion + Dehydroascorbate + CO2 + 2 H2O (R07214, EC 1.14.17.4). Catalysed by aminocyclopropanecarboxylate oxidase: 11425703, 11435929, 11437005, 11445019, 25489703, 25494301.

C10-C20 isoprenoid biosynthesis, bacteria (module M00364, complete in this genome)
1) Dimethylallyl diphosphate + Isopentenyl diphosphate <=> Geranyl diphosphate. Dimethylallyl diphosphate + Isopentenyl diphosphate <=> Diphosphate + Geranyl diphosphate (R01658, EC 2.5.1.1). Catalysed by farnesyl diphosphate synthase: 11410760; geranylgeranyl diphosphate synthase, type II: 11406646, 11407094, 11423374, 120577316; geranyl diphosphate synthase: 25493517.
2) Geranyl diphosphate + Isopentenyl diphosphate <=> trans,trans-Farnesyl diphosphate. Geranyl diphosphate + Isopentenyl diphosphate <=> Diphosphate + trans,trans-Farnesyl diphosphate (R02003, EC 2.5.1.10). Catalysed by farnesyl diphosphate synthase: 11410760; geranylgeranyl diphosphate synthase, type II: 11406646, 11407094, 11423374, 120577316.
3) trans,trans-Farnesyl diphosphate + Isopentenyl diphosphate <=> Geranylgeranyl diphosphate. trans,trans-Farnesyl diphosphate + Isopentenyl diphosphate <=> Diphosphate + Geranylgeranyl diphosphate (R02061, EC 2.5.1.29). Catalysed by geranylgeranyl diphosphate synthase, type II: 11406646, 11407094, 11423374, 120577316.

Tyrosine biosynthesis, chorismate => arogenate => tyrosine (module M00040, complete in this genome)
1) Chorismate <=> Prephenate (R01715, EC 5.4.99.5). Catalysed by chorismate mutase: 11412814, 11426746, 11428755, 25495318.
2) Prephenate <=> L-Arogenate. Oxaloacetate + L-Arogenate <=> L-Aspartate + Prephenate (R01731, EC 2.6.1.78). Catalysed by bifunctional aspartate aminotransferase and glutamate/aspartate-prephenate aminotransferase: 11440930, 25499524.
3) L-Arogenate <=> L-Tyrosine. L-Arogenate + NADP+ <=> L-Tyrosine + CO2 + NADPH + H+ (R00733, EC 1.3.1.78). Catalysed by arogenate dehydrogenase (NADP+), plant: 11415867, 11423073, 11445490.

Flavonoid biosynthesis, naringenin => pelargonidin (module M00138, complete in this genome)
1) Naringenin <=> Dihydrokaempferol. Naringenin + 2-Oxoglutarate + Oxygen <=> Dihydrokaempferol + Succinate + CO2 (R02444, EC 1.14.11.9). Catalysed by naringenin 3-dioxygenase: 11408162, 11443565, 25489119.
2) Dihydrokaempferol <=> cis-3,4-Leucopelargonidin. cis-3,4-Leucopelargonidin + NADP+ <=> Dihydrokaempferol + NADPH + H+ (R03123, EC 1.1.1.219). Catalysed by bifunctional dihydroflavonol 4-reductase/flavanone 4-reductase: 25482168, 25482169.
3) cis-3,4-Leucopelargonidin <=> Pelargonidin. cis-3,4-Leucopelargonidin + 2-Oxoglutarate + Oxygen <=> Pelargonidin + Succinate + CO2 + 2 H2O (R04276, EC 1.14.20.4). Catalysed by anthocyanidin synthase: 11436267.

Cysteine biosynthesis, serine => cysteine (module M00021, complete in this genome)
1) L-Serine <=> O-Acetyl-L-serine. L-Serine + Acetyl-CoA <=> O-Acetyl-L-serine + CoA (R00586, EC 2.3.1.30). Catalysed by serine O-acetyltransferase: 11409367, 11436677, 25489102, 25500751.
2) O-Acetyl-L-serine + Hydrogen sulfide <=> L-Cysteine. O-Acetyl-L-serine + Hydrogen sulfide <=> L-Cysteine + Acetate (R00897, EC 2.5.1.47). Catalysed by cysteine synthase: 11410728, 11410729, 11436130, 11441090, 11443458, 11445174, 11445175, 25484655, 25485205; L-3-cyanoalanine synthase/ cysteine synthase: 11436945.

Flavanone biosynthesis, p-coumaroyl-CoA => liquiritigenin (module M00940, complete in this genome)
1) p-Coumaroyl-CoA <=> Isoliquiritigenin. p-Coumaroyl-CoA + 3 Malonyl-CoA + NADPH + H+ <=> Isoliquiritigenin + 4 CoA + 3 CO2 + NADP+ + H2O (R06568, EC 2.3.1.170). Catalysed by chalcone synthase: 11407003, 11411483, 11418796, 11419346, 11420334, 11420610, 11420611, 11421144, 11424172, 11428910, 11436702, 11438511, 11439469, 11440049, 11442534, 120577917, 25485043, 25489717, 25494497, 25494498, 25499670; chalcone reductase: 11419649, 11425292, 11430929, 11432729, 25480973.
2) Isoliquiritigenin <=> Liquiritigenin (R06556, EC 5.5.1.6). Catalysed by chalcone isomerase: 11424676, 11440740, 11440741, 11445536, 11446745, 25489829, 25497742.

Plastoquinone biosynthesis, homogentisate + solanesyl-PP => plastoquinol (module M00933, complete in this genome)
1) Homogentisate + all-trans-Nonaprenyl diphosphate <=> 2-Methyl-6-solanyl-1,4-benzoquinol. Homogentisate + all-trans-Nonaprenyl diphosphate <=> 2-Methyl-6-solanyl-1,4-benzoquinol + Diphosphate + CO2 (R08782, EC 2.5.1.117). Catalysed by homogentisate solanesyltransferase: 25483545.
2) 2-Methyl-6-solanyl-1,4-benzoquinol <=> Plastoquinol-9. S-Adenosyl-L-methionine + 2-Methyl-6-solanyl-1,4-benzoquinol <=> S-Adenosyl-L-homocysteine + Plastoquinol-9 (R10709, EC 2.1.1.295). Catalysed by MPBQ/MSBQ methyltransferase: 11429739, 25484476.

Siroheme biosynthesis, glutamyl-tRNA => siroheme (module M00846, partly present)
1) L-Glutamyl-tRNA(Glu) <=> (S)-4-Amino-5-oxopentanoate. Reaction R04109 (11407725, 11421100, 11437109), as in step 2 of module M00121.
2) (S)-4-Amino-5-oxopentanoate <=> 5-Aminolevulinate. Reaction R02272 (11420447), as in step 3 of module M00121.
3) 5-Aminolevulinate <=> Porphobilinogen. Reaction R00036 (11422203), as in step 4 of module M00121.
4) Porphobilinogen <=> Hydroxymethylbilane. Reaction R00084 (11441634), as in step 5 of module M00121.
5) Hydroxymethylbilane <=> Uroporphyrinogen III. Reaction R03165 (11423221), as in step 6 of module M00121.
6) Uroporphyrinogen III <=> Precorrin 2. 2 S-Adenosyl-L-methionine + Uroporphyrinogen III <=> 2 S-Adenosyl-L-homocysteine + Precorrin 2 (R03194, EC 2.1.1.107). Catalysed by uroporphyrin-III C-methyltransferase: 11424663, 25497997.
7) Precorrin 2 <=> Sirohydrochlorin. Reaction R03947. No gene is listed for this step.
8) Sirohydrochlorin <=> Siroheme. Siroheme + 2 H+ <=> Fe2+ + Sirohydrochlorin (R02864, EC 4.99.1.4). Catalysed by sirohydrochlorin ferrochelatase: 11421071, 11434421.

Shikimate pathway, phosphoenolpyruvate + erythrose-4P => chorismate (module M00022, partly present)
1) Phosphoenolpyruvate + D-Erythrose 4-phosphate <=> 2-Dehydro-3-deoxy-D-arabino-heptonate 7-phosphate. Phosphoenolpyruvate + D-Erythrose 4-phosphate + H2O <=> 2-Dehydro-3-deoxy-D-arabino-heptonate 7-phosphate + Orthophosphate (R01826, EC 2.5.1.54). Catalysed by 3-deoxy-7-phosphoheptulonate synthase: 11418834, 11427371.
2) 2-Dehydro-3-deoxy-D-arabino-heptonate 7-phosphate <=> 3-Dehydroquinate. 2-Dehydro-3-deoxy-D-arabino-heptonate 7-phosphate <=> 3-Dehydroquinate + Orthophosphate (R03083, EC 4.2.3.4). Catalysed by 3-dehydroquinate synthase: 11420575.
3) 3-Dehydroquinate <=> 3-Dehydroshikimate. 3-Dehydroquinate <=> 3-Dehydroshikimate + H2O (R03084, EC 4.2.1.10). Catalysed by 3-dehydroquinate dehydratase / shikimate dehydrogenase: 112419533.
4) 3-Dehydroshikimate <=> Shikimate. Shikimate + NADP+ <=> 3-Dehydroshikimate + NADPH + H+ (R02413, EC 1.1.1.25). Catalysed by 3-dehydroquinate dehydratase / shikimate dehydrogenase: 112419533.
5) Shikimate <=> Shikimate 3-phosphate. Reaction R02412. No gene is listed for this step.
6) Shikimate 3-phosphate <=> 5-O-(1-Carboxyvinyl)-3-phosphoshikimate. Phosphoenolpyruvate + Shikimate 3-phosphate <=> Orthophosphate + 5-O-(1-Carboxyvinyl)-3-phosphoshikimate (R03460, EC 2.5.1.19). Catalysed by 3-phosphoshikimate 1-carboxyvinyltransferase: 11419944.
7) 5-O-(1-Carboxyvinyl)-3-phosphoshikimate <=> Chorismate. 5-O-(1-Carboxyvinyl)-3-phosphoshikimate <=> Chorismate + Orthophosphate (R01714, EC 4.2.3.5). Catalysed by chorismate synthase: 11417820.

Ornithine-ammonia cycle (module M00978, partly present)
1) Ammonia <=> L-Glutamine. ATP + L-Glutamate + Ammonia <=> ADP + Orthophosphate + L-Glutamine (R00253, EC 6.3.1.2). Catalysed by glutamine synthetase: 11406645, 11427840, 11431638, 120575736, 25486062.
2) L-Glutamine <=> Carbamoyl phosphate. 2 ATP + L-Glutamine + HCO3- + H2O <=> 2 ADP + Orthophosphate + L-Glutamate + Carbamoyl phosphate (R00575, EC 6.3.5.5). Catalysed by carbamoyl-phosphate synthase large subunit: 11418051; carbamoyl-phosphate synthase small subunit: 11407155, 11424976.
3) Carbamoyl phosphate <=> L-Citrulline. Carbamoyl phosphate + L-Ornithine <=> Orthophosphate + L-Citrulline (R01398, EC 2.1.3.3). Catalysed by ornithine carbamoyltransferase: 25482166, 25490205.
4) L-Citrulline <=> N-(L-Arginino)succinate. ATP + L-Citrulline + L-Aspartate <=> AMP + Diphosphate + N-(L-Arginino)succinate (R01954, EC 6.3.4.5). Catalysed by argininosuccinate synthase: 11414012, 11419138, 11426372.
5) N-(L-Arginino)succinate <=> L-Arginine. N-(L-Arginino)succinate <=> Fumarate + L-Arginine (R01086, EC 4.3.2.1). Catalysed by argininosuccinate lyase: 11423209.
6) L-Arginine <=> CO2 + Ammonia. Reaction R13308. No gene is listed for this step.

Pantothenate biosynthesis, valine/L-aspartate => pantothenate (module M00119, partly present)
1) L-Valine <=> 3-Methyl-2-oxobutanoic acid. Reaction R01214 (11408371, 11410393, 11434910, 25490006), as in step 5 of module M00019.
2) 3-Methyl-2-oxobutanoic acid <=> 2-Dehydropantoate. 5,10-Methylenetetrahydrofolate + 3-Methyl-2-oxobutanoic acid + H2O <=> Tetrahydrofolate + 2-Dehydropantoate (R01226, EC 2.1.2.11). Catalysed by 3-methyl-2-oxobutanoate hydroxymethyltransferase: 120580006, 120580007, 25491946, 25500823.
3) 2-Dehydropantoate <=> (R)-Pantoate. Reaction R02472. No gene is listed for this step.
4) New starting compound: L-Aspartate <=> beta-Alanine. L-Aspartate <=> beta-Alanine + CO2 (R00489, EC 4.1.1.15). Catalysed by glutamate decarboxylase: 11408278, 11433639, 120577330, 25496687.
5) (R)-Pantoate + beta-Alanine <=> Pantothenate. ATP + (R)-Pantoate + beta-Alanine <=> AMP + Diphosphate + Pantothenate (R02473, EC 6.3.2.1). Catalysed by pantoate--beta-alanine ligase: 11410880.

Trehalose biosynthesis, D-glucose-1P => trehalose (module M00565, partly present)
1) D-Glucose 1-phosphate <=> ADP-glucose. ATP + D-Glucose 1-phosphate <=> Diphosphate + ADP-glucose (R00948, EC 2.7.7.27). Catalysed by glucose-1-phosphate adenylyltransferase: 11417144, 11418220, 11418715, 11430038, 11436552, 11443131, 120577897, 25490207.
2) ADP-glucose <=> Amylose. ADP-glucose + Amylose <=> ADP + Amylose (R02421, EC 2.4.1.21, 2.4.1.242). Catalysed by starch synthase: 112422237, 11421652, 11427675, 11434412, 25486162, 25493390; granule-bound starch synthase: 25484575, 25500617.
3) Amylose <=> Starch (R02110, EC 2.4.1.18). Catalysed by 1,4-alpha-glucan branching enzyme: 11427173, 25488992, 25490305.
4) Starch <=> Maltodextrin. Starch + n H2O <=> (n+1) Maltodextrin (R11261, EC 3.2.1.68). Catalysed by isoamylase: 11428998, 11434670, 25499096.
5) Maltodextrin <=> 1-alpha-D-[(1->4)-alpha-D-Glucosyl](n-1)-alpha-D-glucopyranoside. Reaction R01824. No gene is listed for this step.
6) 1-alpha-D-[(1->4)-alpha-D-Glucosyl](n-1)-alpha-D-glucopyranoside <=> alpha,alpha-Trehalose. Reaction R11256. No gene is listed for this step.

Mugineic acid biosynthesis, methionine => 3-epihydroxymugineic acid (module M00953, partly present)
1) L-Methionine <=> S-Adenosyl-L-methionine. Reaction R00177 (11432371, 11435308, 11444997, 25483956, 25486640), as in step 1 of module M00368.
2) S-Adenosyl-L-methionine <=> Nicotianamine. 3 S-Adenosyl-L-methionine <=> 3 5'-Methylthioadenosine + Nicotianamine (R00075, EC 2.5.1.43). Catalysed by nicotianamine synthase: 11405947, 11412482, 25487054, 25499657.
3) Nicotianamine <=> 3''-Deamino-3''-oxonicotianamine. Reaction R07277. No gene is listed for this step.
4) 3''-Deamino-3''-oxonicotianamine <=> 2'-Deoxymugineic acid. 2'-Deoxymugineic acid + NAD+ <=> 3''-Deamino-3''-oxonicotianamine + NADH + H+ (R07141, EC 1.1.1.285). Catalysed by 3''-deamino-3''-oxonicotianamine reductase: 11438088, 11439149, 11440203, 120575885, 120575886, 25496670. Alternatively: 2'-Deoxymugineic acid + NADP+ <=> 3''-Deamino-3''-oxonicotianamine + NADPH + H+ (R07142, EC 1.1.1.285). Catalysed by 3''-deamino-3''-oxonicotianamine reductase: 11438088, 11439149, 11440203, 120575885, 120575886, 25496670.
5) 2'-Deoxymugineic acid <=> Mugineic acid. Reaction R07185. No gene is listed for this step.
6) Mugineic acid <=> 3-Epihydroxymugineic acid. Reaction R07186. No gene is listed for this step.
7) From the product of step 4: 2'-Deoxymugineic acid <=> 3-Epihydroxy-2'-deoxymugineic acid. Reaction R07187. No gene is listed for this step.
8) 3-Epihydroxy-2'-deoxymugineic acid <=> 3-Epihydroxymugineic acid. Reaction R12826. No gene is listed for this step.

Phenylalanine biosynthesis, chorismate => phenylpyruvate => phenylalanine (module M00024, partly present)
1) Chorismate <=> Prephenate. Reaction R01715 (11412814, 11426746, 11428755, 25495318), as in step 1 of module M00040.
2) Prephenate <=> Phenylpyruvate. Prephenate <=> Phenylpyruvate + H2O + CO2 (R01373, EC 4.2.1.51, 4.2.1.91). Catalysed by arogenate/prephenate dehydratase: 11412114, 11417356, 11418773, 11438633, 25487515.
3) Phenylpyruvate <=> L-Phenylalanine. L-Phenylalanine + 2-Oxoglutarate <=> Phenylpyruvate + L-Glutamate (R00694, EC 2.6.1.1, 2.6.1.5, 2.6.1.9). Catalysed by aspartate aminotransferase, chloroplastic: 25481947; tyrosine aminotransferase: 11406369; histidinol-phosphate aminotransferase: 25495946; aspartate aminotransferase, cytoplasmic: 25490097; aspartate aminotransferase, mitochondrial: 11408458, 11419383; bifunctional aspartate aminotransferase and glutamate/aspartate-prephenate aminotransferase: 11440930, 25499524.

Melatonin biosynthesis, plants, tryptophan => serotonin => melatonin (module M00936, partly present)
1) L-Tryptophan <=> Tryptamine. L-Tryptophan <=> Tryptamine + CO2 (R00685, EC 4.1.1.105, 4.1.1.28). Catalysed by aromatic-L-amino-acid/L-tryptophan decarboxylase: 11419480, 11423672, 11423811, 25486293, 25486294.
2) Tryptamine <=> Serotonin. Reaction R12659. No gene is listed for this step.
3) Serotonin <=> N-Acetylserotonin. Acetyl-CoA + Serotonin <=> CoA + N-Acetylserotonin (R02911, EC 2.3.1.87). Catalysed by aralkylamine N-acetyltransferase: 11417190, 11430066.
4) N-Acetylserotonin <=> Melatonin. S-Adenosyl-L-methionine + N-Acetylserotonin <=> S-Adenosyl-L-homocysteine + Melatonin (R03130, EC 2.1.1.4). Catalysed by caffeic acid 3-O-methyltransferase / acetylserotonin O-methyltransferase / flavone 3'-O-methyltransferase: 11417290, 11421675, 11428411, 11428747, 25481245, 25501422, 25501425, 25501426, 25501428, 25501432; acetylserotonin O-methyltransferase, plant: 11435670, 11446905, 25479643.

Further reactions
  trans,trans-Farnesyl diphosphate <=> Presqualene diphosphate. 2 trans,trans-Farnesyl diphosphate <=> Diphosphate + Presqualene diphosphate (R00702, EC 2.5.1.21). Catalysed by farnesyl-diphosphate farnesyltransferase: 11441556.
  Presqualene diphosphate <=> Squalene. Presqualene diphosphate + NADPH + H+ <=> Diphosphate + Squalene + NADP+ (R02872, EC 2.5.1.21). Catalysed by farnesyl-diphosphate farnesyltransferase: 11441556.
  Squalene <=> (S)-2,3-Epoxysqualene. Squalene + Oxygen + [Reduced NADPH---hemoprotein reductase] <=> (S)-2,3-Epoxysqualene + [Oxidized NADPH---hemoprotein reductase] + H2O (R02874, EC 1.14.14.17). Catalysed by squalene monooxygenase: 11415396, 25482032, 25490000, 25496080, 25496089.
  Lanosterol <=> 4,4-Dimethyl-5alpha-cholesta-8,14,24-trien-3beta-ol. Lanosterol + 3 [Reduced NADPH---hemoprotein reductase] + 3 Oxygen <=> 4,4-Dimethyl-5alpha-cholesta-8,14,24-trien-3beta-ol + Formate + 3 [Oxidized NADPH---hemoprotein reductase] + 4 H2O (R05640, EC 1.14.14.154). Catalysed by sterol 14alpha-demethylase: 11432420, 25500003.
  4,4-Dimethyl-5alpha-cholesta-8,14,24-trien-3beta-ol <=> 14-Demethyllanosterol. 14-Demethyllanosterol + NADP+ <=> 4,4-Dimethyl-5alpha-cholesta-8,14,24-trien-3beta-ol + NADPH + H+ (R05639, EC 1.3.1.70). Catalysed by Delta14-sterol reductase: 25483897.
  Zymosterol <=> Fecosterol. S-Adenosyl-L-methionine + Zymosterol <=> S-Adenosyl-L-homocysteine + Fecosterol (R04427, EC 2.1.1.41). Catalysed by sterol 24-C-methyltransferase: 11415411.
  Vindoline + Catharanthine <=> 3',4'-Anhydrovinblastine (R05858). Catalysed by peroxidase PRX1: 25496290, 25496303.
  Isopentenyl phosphate <=> Isopentenyl diphosphate. ATP + Isopentenyl phosphate <=> ADP + Isopentenyl diphosphate (R10093, EC 2.7.4.26). Catalysed by isopentenyl phosphate kinase: 11417595.
  (S)-2,3-Epoxysqualene <=> beta-Amyrin (R06469, EC 5.4.99.39). Catalysed by beta-amyrin synthase: 11434381, 25479596, 25490441, 25491157, 25498009.
  beta-Amyrin <=> Oleanolic acid. beta-Amyrin + 3 Oxygen + 3 [Reduced NADPH---hemoprotein reductase] <=> Oleanolic acid + 3 [Oxidized NADPH---hemoprotein reductase] + 4 H2O (R10924, EC 1.14.14.126). Catalysed by beta-amyrin 28-monooxygenase: 25502252.
  (+)-Pinoresinol <=> Lariciresinol. Lariciresinol + NADP+ <=> (+)-Pinoresinol + NADPH + H+ (R10225, EC 1.23.1.1). Catalysed by pinoresinol/lariciresinol reductase: 11406505, 11411102, 25501556.
  Lariciresinol <=> Secoisolariciresinol. Secoisolariciresinol + NADP+ <=> Lariciresinol + NADPH + H+ (R10226, EC 1.23.1.2). Catalysed by pinoresinol/lariciresinol reductase: 11406505, 11411102, 25501556.
  4-Hydroxybenzoate + all-trans-Polyprenyl diphosphate <=> 4-Hydroxy-3-polyprenylbenzoate. all-trans-Polyprenyl diphosphate + 4-Hydroxybenzoate <=> 4-Hydroxy-3-polyprenylbenzoate + Diphosphate (R05000, EC 2.5.1.39). Catalysed by 4-hydroxybenzoate polyprenyltransferase: 11435847.
  2-Methoxy-6-all-trans-polyprenyl-1,4-benzoquinol <=> 5-Methoxy-2-methyl-3-(all-trans-polyprenyl)benzene-1,4-diol. S-Adenosyl-L-methionine + 2-Methoxy-6-all-trans-polyprenyl-1,4-benzoquinol <=> S-Adenosyl-L-homocysteine + 5-Methoxy-2-methyl-3-(all-trans-polyprenyl)benzene-1,4-diol (R09737, EC 2.1.1.201). Catalysed by 2-methoxy-6-polyprenyl-1,4-benzoquinol methylase: 11421774.
  3,4-Dihydroxy-L-phenylalanine <=> 4,5-seco-Dopa. 3,4-Dihydroxy-L-phenylalanine + Oxygen <=> 4,5-seco-Dopa (R08836, EC 1.13.11.-). Catalysed by 4,5-DOPA dioxygenase extradiol: 11420281, 25484511.
  Indoleglycerol phosphate <=> Indole. Indoleglycerol phosphate <=> Indole + D-Glyceraldehyde 3-phosphate (R02340, EC 4.2.1.20). Catalysed by tryptophan synthase alpha chain: 25499196, 25499341; tryptophan synthase beta chain: 11424595, 11446449, 11446499; tryptophan synthase beta chain: 25495527.
  Canthaxanthin <=> Phoenicoxanthin. Canthaxanthin + 2 Reduced ferredoxin + H+ + Oxygen <=> Phoenicoxanthin + 2 Oxidized ferredoxin + H2O (R07568, EC 1.14.15.24). Catalysed by beta-carotene 3-hydroxylase: 11424160, 25496443.
  Phoenicoxanthin <=> Astaxanthin. Phoenicoxanthin + 2 Reduced ferredoxin + H+ + Oxygen <=> Astaxanthin + 2 Oxidized ferredoxin + H2O (R07572, EC 1.14.15.24). Catalysed by beta-carotene 3-hydroxylase: 11424160, 25496443.
  L-Arogenate <=> L-Phenylalanine. L-Arogenate <=> L-Phenylalanine + H2O + CO2 (R00691, EC 4.2.1.51, 4.2.1.91). Catalysed by arogenate/prephenate dehydratase: 11412114, 11417356, 11418773, 11438633, 25487515.
  L-Glutamate + L-Cysteine => gamma-L-Glutamyl-L-cysteine. ATP + L-Glutamate + L-Cysteine <=> ADP + Orthophosphate + gamma-L-Glutamyl-L-cysteine (R00894, EC 6.3.2.2). Catalysed by glutamate---cysteine ligase: 11437224, 11441054, 11442621.
  (S)-2,3-Epoxysqualene <=> Lupeol (R06466, EC 5.4.99.41). Catalysed by lupeol synthase: 25496085, 25497034.
  beta-Sitosterol <=> Stigmasterol. beta-Sitosterol + NADPH + H+ + Oxygen <=> Stigmasterol + NADP+ + 2 H2O (R07489, EC 1.14.19.41). Catalysed by sterol 22-desaturase: 11437817.
  24-Methylenecholesterol <=> 24-epi-Campesterol. 24-Methylenecholesterol + NADPH + H+ <=> 24-epi-Campesterol + NADP+ (R11096, EC 1.3.1.-). Catalysed by Delta24-sterol reductase: 25492834.
  24-epi-Campesterol <=> Brassicasterol. 24-epi-Campesterol + NADPH + H+ + Oxygen <=> Brassicasterol + NADP+ + 2 H2O (R11097, EC 1.14.19.41). Catalysed by sterol 22-desaturase: 11437817.
  Campest-4-en-3-one <=> 5alpha-Campestan-3-one. Campest-4-en-3-one + NADPH + H+ <=> 5alpha-Campestan-3-one + NADP+ (R07429, EC 1.3.1.22). Catalysed by steroid 5-alpha-reductase: 25492534, 25498708.
  Campestanol <=> 6-Deoxocathasterone. Campestanol + Oxygen + [Reduced NADPH---hemoprotein reductase] <=> 6-Deoxocathasterone + [Oxidized NADPH---hemoprotein reductase] + H2O (R07454, EC 1.14.14.178). Catalysed by steroid 22S-hydroxylase: 11405189, 11408048; steroid 22S-hydroxylase: 11437159.
  6-Deoxocathasterone <=> 6-Deoxoteasterone. 6-Deoxocathasterone + Oxygen <=> 6-Deoxoteasterone + H2O (R07448, EC 1.14.-.-). Catalysed by 3-epi-6-deoxocathasterone 23-monooxygenase: 11405666, 11406632; 3-epi-6-deoxocathasterone 23-monooxygenase: 25500440.
  6-Deoxoteasterone <=> 3-Dehydro-6-deoxoteasterone. 6-Deoxoteasterone + [Reduced NADPH---hemoprotein reductase] + Oxygen <=> 3-Dehydro-6-deoxoteasterone + [Oxidized NADPH---hemoprotein reductase] + 2 H2O (R12965, EC 1.14.19.79). Catalysed by 3beta,22alpha-dihydroxysteroid 3-dehydrogenase: 11405199, 11411219.
  6-Oxocampestanol <=> Cathasterone. 6-Oxocampestanol + Oxygen + NADPH <=> Cathasterone + NADP+ + H2O (R07430, EC 1.14.13.-). Catalysed by steroid 22S-hydroxylase: 11405189, 11408048.
  Cathasterone <=> Teasterone. Cathasterone + Oxygen + Reduced acceptor <=> Teasterone + H2O + Acceptor (R07431, EC 1.14.-.-). Catalysed by 3-epi-6-deoxocathasterone 23-monooxygenase: 11405666, 11406632; 3-epi-6-deoxocathasterone 23-monooxygenase: 25500440.
  Typhasterol <=> Castasterone. Typhasterol + NADPH + H+ + Oxygen <=> Castasterone + NADP+ + H2O (R07470, EC 1.14.-.-). Catalysed by typhasterol/6-deoxotyphasterol 2alpha-hydroxylase: 11422019, 11431134, 11431135.
  trans,trans-Farnesyl diphosphate <=> ditrans,polycis-Polyprenyl diphosphate. trans,trans-Farnesyl diphosphate + n Isopentenyl diphosphate <=> ditrans,polycis-Polyprenyl diphosphate + n Diphosphate (R05556, EC 2.5.1.87). Catalysed by ditrans,polycis-polyprenyl diphosphate synthase: 11407863, 11410618, 11418409, 11439929, 11445331.
  trans,trans-Farnesyl diphosphate <=> alpha-Farnesene. trans,trans-Farnesyl diphosphate <=> alpha-Farnesene + Diphosphate (R08696, EC 4.2.3.46). Catalysed by alpha-farnesene synthase: 11422412.
  trans,trans-Farnesyl diphosphate <=> S-Farnesyl protein. trans,trans-Farnesyl diphosphate + Protein-cysteine <=> S-Farnesyl protein + Diphosphate (R09844, EC 2.5.1.58). Catalysed by protein farnesyltransferase subunit beta: 25495171; protein farnesyltransferase/geranylgeranyltransferase type-1 subunit alpha: 11424569.
  S-Farnesyl protein <=> Protein C-terminal S-farnesyl-L-cysteine. S-Farnesyl protein + H2O <=> Protein C-terminal S-farnesyl-L-cysteine + Peptide (R09845, EC 3.4.24.84). Catalysed by STE24 endopeptidase: 11408152; intramembrane prenyl-peptidase: 25483841.
  Protein C-terminal S-farnesyl-L-cysteine <=> Protein C-terminal S-farnesyl-L-cysteine methyl ester. S-Adenosyl-L-methionine + Protein C-terminal S-farnesyl-L-cysteine <=> S-Adenosyl-L-homocysteine + Protein C-terminal S-farnesyl-L-cysteine methyl ester (R04496, EC 2.1.1.100). Catalysed by protein-S-isoprenylcysteine O-methyltransferase: 25496684.
  Farnesylcysteine <=> 2-trans,6-trans-Farnesal. Farnesylcysteine + Oxygen + H2O <=> 2-trans,6-trans-Farnesal + L-Cysteine + Hydrogen peroxide (R09562, EC 1.8.3.5, 1.8.3.6). Catalysed by prenylcysteine oxidase / farnesylcysteine lyase: 25489862.
  Protein C-terminal S-farnesyl-L-cysteine <=> Protein C-terminal S-farnesyl-L-cysteine methyl ester. Protein C-terminal S-farnesyl-L-cysteine + Methanol <=> Protein C-terminal S-farnesyl-L-cysteine methyl ester + H2O (R09846, EC 3.1.1.-). Catalysed by prenylcysteine alpha-carboxyl methylesterase: 25495574, 25501513.
  Lanosterol <=> 4,4-Dimethyl-5alpha-cholesta-8,14,24-trien-3beta-ol. Lanosterol + 6 Reduced ferredoxin + 6 H+ + 3 Oxygen <=> 4,4-Dimethyl-5alpha-cholesta-8,14,24-trien-3beta-ol + Formate + 6 Oxidized ferredoxin + 4 H2O (R12323, EC 1.14.15.36). Catalysed by sterol 14alpha-demethylase: 11432420, 25500003.
  Zymosterol <=> 5alpha-Cholest-8-en-3beta-ol. Zymosterol + NADPH + H+ <=> 5alpha-Cholest-8-en-3beta-ol + NADP+ (R07498, EC 1.3.1.72). Catalysed by Delta24-sterol reductase: 25492834.
  Acyl-carrier protein + Malonyl-CoA <=> Malonyl-[acyl-carrier protein]. Malonyl-CoA + Acyl-carrier protein <=> CoA + Malonyl-[acyl-carrier protein] (R01626, EC 2.3.1.39). Catalysed by [acyl-carrier-protein] S-malonyltransferase: 11405229.
  Acetyl-CoA + Oxaloacetate <=> Citrate. ATP + Citrate + CoA <=> ADP + Orthophosphate + Acetyl-CoA + Oxaloacetate (R00352, EC 2.3.3.8). Catalysed by ATP citrate (pro-S)-lyase: 11407101, 11413900, 11425415.
  Acetyl-CoA <=> Malonyl-CoA. ATP + Acetyl-CoA + HCO3- <=> ADP + Orthophosphate + Malonyl-CoA (R00742, EC 6.4.1.2). Catalysed by acetyl-CoA carboxylase, biotin carboxylase subunit: 11442175; acetyl-CoA carboxylase carboxyl transferase subunit alpha: 25498718; acetyl-CoA carboxylase biotin carboxyl carrier protein: 11414487, 11420469, 11442359; acetyl-CoA carboxylase / biotin carboxylase 1: 25489411, 25489412.
  Acetaldehyde <=> Acetate. Acetaldehyde + NAD+ + H2O <=> Acetate + NADH + H+ (R00710, EC 1.2.1.3). Catalysed by aldehyde dehydrogenase (NAD+): 11411505, 11413753, 11433409, 11441005, 11443205, 25482459, 25489543, 25492569, 25501312; aldehyde dehydrogenase family 7 member A1: 11437741.
  Acetate <=> Acetyl-CoA. ATP + Acetate + CoA <=> AMP + Diphosphate + Acetyl-CoA (R00235, EC 6.2.1.1). Catalysed by acetyl-CoA synthetase: 11437257; acetate/butyrate---CoA ligase: 11422889, 25486581.
  Propanoyl-CoA + Acetyl-CoA <=> 2-Methylacetoacetyl-CoA. Propanoyl-CoA + Acetyl-CoA <=> CoA + 2-Methylacetoacetyl-CoA (R00927, EC 2.3.1.16). Catalysed by acetyl-CoA acyltransferase 1: 11417930, 25483109.
  cis-beta-D-Glucosyl-2-hydroxycinnamate <=> cis-2-Hydroxycinnamate. cis-beta-D-Glucosyl-2-hydroxycinnamate + H2O <=> cis-2-Hydroxycinnamate + D-Glucose (R04998, EC 3.2.1.21). Catalysed by beta-glucosidase: 11409210, 11411976, 11412670, 11415428, 11416107, 11416444, 11418264, 11419234, 11422509, 11422744, 11422824, 11435241, 11436330, 11445706, 25486533, 25488726, 25488770, 25492623, 25492624, 25492627, 25492632, 25492633, 25492638, 25492639, 25492641, 25492642, 25492649, 25492945; beta-glucosidase: 11409919, 11414411, 11435958, 11437277, 11444144, 25490802, 25495860, 25495861; beta-glucosidase: 11439564, 11440095, 25480320, 25480321, 25486119, 25486123, 25487361, 25487363.
  trans-Cinnamate <=> Cinnamoyl-CoA. ATP + trans-Cinnamate + CoA <=> AMP + Diphosphate + Cinnamoyl-CoA (R02255, EC 6.2.1.12). Catalysed by 4-coumarate--CoA ligase: 11406508, 11410073, 11414035, 11419136, 11426040, 11429318, 11431202, 11441228, 25487863, 25488009, 25490723, 25492399, 25494254.
  Cinnamoyl-CoA <=> p-Coumaroyl-CoA. Cinnamoyl-CoA + [Reduced NADPH---hemoprotein reductase] + Oxygen <=> p-Coumaroyl-CoA + [Oxidized NADPH---hemoprotein reductase] + H2O (R08815, EC 1.14.14.91). Catalysed by trans-cinnamate 4-monooxygenase: 11442075, 25485521.
  p-Coumaroyl-CoA <=> p-Coumaroyl quinic acid. p-Coumaroyl-CoA + Quinate <=> CoA + p-Coumaroyl quinic acid (R07432, EC 2.3.1.133). Catalysed by shikimate O-hydroxycinnamoyltransferase: 11413387, 11415221, 11428237, 11431043, 11437276, 11438044, 11439545, 11441023, 11441050, 11443511, 11446012, 11446414, 25486922, 25487997, 25491195.
  p-Coumaroyl quinic acid <=> Chlorogenate. p-Coumaroyl quinic acid + [Reduced NADPH---hemoprotein reductase] + Oxygen <=> Chlorogenate + [Oxidized NADPH---hemoprotein reductase] + H2O (R04342, EC 1.14.14.96). Catalysed by 5-O-(4-coumaroyl)-D-quinate 3'-monooxygenase: 120576930.
  Caffeoyl-CoA <=> Chlorogenate. Caffeoyl-CoA + Quinate <=> CoA + Chlorogenate (R01945, EC 2.3.1.133). Catalysed by shikimate O-hydroxycinnamoyltransferase: 11413387, 11415221, 11428237, 11431043, 11437276, 11438044, 11439545, 11441023, 11441050, 11443511, 11446012, 11446414, 25486922, 25487997, 25491195.
  Caffeoyl-CoA <=> Eriodictyol chalcone. Caffeoyl-CoA + 3 Malonyl-CoA <=> Eriodictyol chalcone + 4 CoA + 3 CO2 (R07988, EC 2.3.1.74). Catalysed by chalcone synthase: 11407003, 11411483, 11418796, 11419346, 11420334, 11420610, 11420611, 11421144, 11424172, 11428910, 11436702, 11438511, 11439469, 11440049, 11442534, 120577917, 25485043, 25489717, 25494497, 25494498, 25499670.
  Very-long-chain acyl-CoA + Malonyl-CoA <=> Very-long-chain 3-oxoacyl-CoA. Very-long-chain acyl-CoA + Malonyl-CoA <=> Very-long-chain 3-oxoacyl-CoA + CO2 + CoA (R10825, EC 2.3.1.199). Catalysed by 3-ketoacyl-CoA synthase: 11408155, 11410175, 11410176, 11412931, 11412979, 11414074, 11418016, 11418292, 11418820, 11422156, 11422610, 11423942, 11431933, 11435384, 11441189, 11441612, 25482932, 25484467, 25485501, 25485741, 25486760, 25488110, 25492308, 25495869.
  Malonyl-CoA <=> Dodecanoyl-[acyl-carrier protein]. Malonyl-CoA + Acetyl-CoA <=> Dodecanoyl-[acyl-carrier protein] (R11671). Catalysed by 3-oxoacyl-[acyl-carrier protein] reductase: 11440405, 25484124, 25499093, 25499094; enoyl-[acyl-carrier protein] reductase I: 11446620, 25498181; [acyl-carrier-protein] S-malonyltransferase: 11405229.
  4-Hydroxybenzoate + all-trans-Nonaprenyl diphosphate <=> 3-Nonaprenyl-4-hydroxybenzoate. all-trans-Nonaprenyl diphosphate + 4-Hydroxybenzoate <=> Diphosphate + 3-Nonaprenyl-4-hydroxybenzoate (R07273, EC 2.5.1.39). Catalysed by 4-hydroxybenzoate polyprenyltransferase: 11435847.
  (9Z,12Z,15Z)-Octadecatrienoic acid <=> 9(S)-HPOT. (9Z,12Z,15Z)-Octadecatrienoic acid + Oxygen <=> 9(S)-HPOT (R07864, EC 1.13.11.12). Catalysed by lipoxygenase: 11424953, 11430427, 11442192, 11443018, 25491116, 25492621, 25493161, 25501722.
  9(S)-HPOT <=> 9,10-EOT. 9(S)-HPOT <=> 9,10-EOT + H2O (R07865, EC 4.2.1.92). Catalysed by hydroperoxide dehydratase: 11407666, 25482089, 25482679, 25482680, 25490164.
  9(S)-HPOT <=> 3,6-Nonadienal + 9-Oxononanoic acid. 9(S)-HPOT <=> 9-Oxononanoic acid + 3,6-Nonadienal (R07868). Catalysed by hydroperoxide lyase: 11414968.
  (9Z,12Z,15Z)-Octadecatrienoic acid <=> 2(R)-HPOT. (9Z,12Z,15Z)-Octadecatrienoic acid + Oxygen <=> 2(R)-HPOT (R12775, EC 1.13.11.92). Catalysed by fatty acid alpha-dioxygenase: 11412210, 25495214, 25495215, 25495216.
  13(S)-HPOT <=> 3-Hexenal + 12-Oxo-9(Z)-dodecenoic acid. 13(S)-HPOT <=> 12-Oxo-9(Z)-dodecenoic acid + 3-Hexenal (R07870). Catalysed by hydroperoxide lyase: 11414968.
  3-Hexenal <=> 3-Hexenol. 3-Hexenal + NADH + H+ <=> 3-Hexenol + NAD+ (R10783, EC 1.1.1.1). Catalysed by alcohol dehydrogenase class-P: 11411514, 11422713, 25489766.
  Mandelonitrile <=> Hydrogen cyanide. Mandelonitrile <=> Hydrogen cyanide + Benzaldehyde (R01767, EC 4.1.2.10). Catalysed by (R)-mandelonitrile lyase: 11434866.
  L-Cysteine + Hydrogen cyanide <=> 3-Cyano-L-alanine. L-Cysteine + Hydrogen cyanide <=> Hydrogen sulfide + 3-Cyano-L-alanine (R03524, EC 4.4.1.9). Catalysed by L-3-cyanoalanine synthase/ cysteine synthase: 11436945.
